Riboflavin metabolism in Homo sapiens
Subsystem of blankName (saracardoso/Metabolic_Models), a genome-scale metabolic model of Homo sapiens. It holds 6 reactions and 13 genes.

reaction | equation | compartment | EC | gene rule | PMID
MAR06509 | FAD + H2O -> AMP + FMN + 2 H+ | cytosol | 3.6.1.9, 3.6.1.18 | ENPP3 or ENPP1 | 11579996, 11946484, 1315502, 5636362, 8881717, 9211338 Closed in the default model.
MAR06507 | FMN + H2O -> Pi + riboflavin | cytosol | 3.1.3.2 | ACP3 or ACP5 or ACP4 or ACP1 or PXYLP1 or ACP6 or ACP7 | 12623014, 14630025 Closed in the default model.
MAR06506 | ATP + riboflavin -> ADP + FMN + H+ | cytosol | 2.7.1.26 | RFK | 12623014, 14630025 Closed in the default model.
MAR06508 | ATP + FMN + H+ -> FAD + PPi | cytosol | 2.7.7.2 | FLAD1 or LENEP | 16643857, 2157358, 6298797 Closed in the default model.
MAR06510 | FAD + H+ + NADH -> FADH2 + NAD+ | cytosol | 1.5.1.38 | - | 10620517 Closed in the default model.
MAR06511 | FAD + H+ + NADPH -> FADH2 + NADP+ | cytosol | 1.5.1.30 | BLVRB | 10620517 Closed in the default model.

Genes: RFK, ACP3, ACP5, ACP4, ACP1, PXYLP1, ACP6, ACP7, FLAD1, LENEP, ENPP3, ENPP1, BLVRB